Cysteine and methionine metabolism in Fragaria vesca
Subsystem of Fragaria_vesca_SEED_model (dengxiao01/model_contorl), a genome-scale metabolic model of Fragaria vesca. It holds 25 reactions and 34 genes.
The model file names no subsystems; reactions are grouped by the subsystem or pathway that their identifiers have in BiGG, VMH, KEGG or MetaCyc, so a group may be only a fragment of its pathway.

1. ATP L methionine S adenosyltransferase n0 (rxn00126_n0), EC 2.5.1.6
   H2O + ATP + L-Methionine → Phosphate + PPi + S-Adenosyl-L-methionine + H+  (nucleus_0)
   Genes: mrna24556.1-v1.0-hybrid or mrna13617.1-v1.0-hybrid or mrna09668.1-v1.0-hybrid or mrna22974.1-v1.0-hybrid or mrna22927.1-v1.0-hybrid

2. acetyl CoA L serine O acetyltransferase (rxn00423_c0), EC 2.3.1.30
   Acetyl-CoA + L-Serine → CoA + O-Acetyl-L-serine  (cytosol_0)
   Genes: mrna23522.1-v1.0-hybrid or mrna11414.1-v1.0-hybrid

3. O3 acetyl L serine hydrogen sulfide 2 amino 2 carboxyethyltransferase (rxn00649_c0), EC 2.5.1.47, 2.5.1.65
   H2S + O-Acetyl-L-serine ⇌ Acetate + L-Cysteine  (cytosol_0)
   Genes: mrna24251.1-v1.0-hybrid or mrna16474.1-v1.0-hybrid or mrna16470.1-v1.0-hybrid or mrna19274.1-v1.0-hybrid or mrna16483.1-v1.0-hybrid or mrna16471.1-v1.0-hybrid or mrna09775.1-v1.0-hybrid

4. O-Acetyl-L-homoserine succinate-lyase (adding cysteine) (rxn02302_c0), EC 2.5.1.48
   L-Cysteine + O-Acetyl-L-homoserine ⇌ Acetate + H+ + Cystathionine  (cytosol_0)
   Genes: unknown gene

5. acetyl CoA L serine O acetyltransferase d0 (rxn00423_d0), EC 2.3.1.30
   Acetyl-CoA + L-Serine → CoA + O-Acetyl-L-serine  (stroma_0)
   Genes: mrna23522.1-v1.0-hybrid or mrna11414.1-v1.0-hybrid

6. O3 acetyl L serine hydrogen sulfide 2 amino 2 carboxyethyltransferase d0 (rxn00649_d0), EC 2.5.1.47, 2.5.1.65
   H2S + O-Acetyl-L-serine ⇌ Acetate + L-Cysteine  (stroma_0)
   Genes: mrna24251.1-v1.0-hybrid or mrna16474.1-v1.0-hybrid or mrna16470.1-v1.0-hybrid or mrna19274.1-v1.0-hybrid or mrna16483.1-v1.0-hybrid or mrna16471.1-v1.0-hybrid or mrna09775.1-v1.0-hybrid

7. acetyl CoA L serine O acetyltransferase m0 (rxn00423_m0), EC 2.3.1.30
   Acetyl-CoA + L-Serine → CoA + O-Acetyl-L-serine  (mitochondria_0)
   Genes: mrna23522.1-v1.0-hybrid or mrna11414.1-v1.0-hybrid

8. O3 acetyl L serine hydrogen sulfide 2 amino 2 carboxyethyltransferase m0 (rxn00649_m0), EC 2.5.1.47, 2.5.1.65
   H2S + O-Acetyl-L-serine ⇌ Acetate + L-Cysteine  (mitochondria_0)
   Genes: mrna24251.1-v1.0-hybrid or mrna16474.1-v1.0-hybrid or mrna16470.1-v1.0-hybrid or mrna19274.1-v1.0-hybrid or mrna16483.1-v1.0-hybrid or mrna16471.1-v1.0-hybrid or mrna09775.1-v1.0-hybrid

9. 5-Methyltetrahydrofolate:L-homocysteine S-methyltransferase (rxn00693_x0), EC 2.1.1.13
   Homocysteine + 5-Methyltetrahydrofolate ⇌ L-Methionine + Tetrahydrofolate  (peroxisome_0)
   Genes: mrna08023.1-v1.0-hybrid or mrna07680.1-v1.0-hybrid or mrna14995.1-v1.0-hybrid

10. 1 2 dihydroxy 5 methylthiopent 1 en 3 one oxygen oxidoreductase formate forming (rxn05092_c0), EC 1.13.11.54
   O2 + 1,2-dihydroxy-3-keto-5-methylthiopentene → Formate + 2 H+ + 4-methylthio 2-oxobutyrate  (cytosol_0)
   Genes: mrna28999.1-v1.0-hybrid

11. S-Methyl-5-thio-D-ribulose-1-phosphate hydro-lyase (rxn05104_d0), EC 4.2.1.109
   methylthioribulose-1-phosphate → H2O + 2,3-diketo5-methylthio-1-phosphopentane  (stroma_0)
   Genes: mrna17098.1-v1.0-hybrid

12. 2 3 diketo 5 methylthiopentyl 1 phosphate keto enol isomerase d0 (rxn05105_d0), EC 3.1.3.77, 5.3.2.5
   2-Hydroxy-3-keto-5-methylthiopentenyl-1-phosphate → 2,3-diketo5-methylthio-1-phosphopentane  (stroma_0)
   Genes: mrna17098.1-v1.0-hybrid

13. 2 hydroxy 5 methylthio 3 oxopent 1 enyl phosphate phosphohydrolase d0 (rxn05106_d0), EC 3.1.3.77, 3.1.3.87
   H2O + 2-Hydroxy-3-keto-5-methylthiopentenyl-1-phosphate ⇌ Phosphate + 1,2-dihydroxy-3-keto-5-methylthiopentene  (stroma_0)
   Genes: mrna17098.1-v1.0-hybrid

14. L cystathionine L homocysteine lyase deaminating pyruvate forming d0 (rxn15166_d0), EC 4.4.1.8
   H2O + (2R)-2-azaniumyl-4-{[(2R)-2-azaniumyl-2-carboxylatoethyl]sulfanyl}butanoate → NH3 + Pyruvate + Homocysteine  (stroma_0)
   Genes: unknown gene

15. 5-Methyltetrahydrofolate:L-homocysteine S-methyltransferase (rxn00693_d0), EC 2.1.1.13
   Homocysteine + 5-Methyltetrahydrofolate ⇌ L-Methionine + Tetrahydrofolate  (stroma_0)
   Genes: mrna08023.1-v1.0-hybrid or mrna07680.1-v1.0-hybrid or mrna14995.1-v1.0-hybrid

16. ATP L methionine S adenosyltransferase (rxn00126_c0), EC 2.5.1.6
   H2O + ATP + L-Methionine → Phosphate + PPi + S-Adenosyl-L-methionine + H+  (cytosol_0)
   Genes: mrna24556.1-v1.0-hybrid or mrna13617.1-v1.0-hybrid or mrna09668.1-v1.0-hybrid or mrna22974.1-v1.0-hybrid or mrna22927.1-v1.0-hybrid

17. S adenosyl L methionine methylthioadenosine lyase 1 aminocyclopropane 1 carboxylate forming (rxn00128_c0), EC 4.4.1.14
   S-Adenosyl-L-methionine ⇌ H+ + 5-Methylthioadenosine + 1-Aminocyclopropane-1-carboxylate  (cytosol_0)
   Genes: mrna30630.1-v1.0-hybrid or mrna19023.1-v1.0-hybrid or mrna05580.1-v1.0-hybrid or mrna11392.1-v1.0-hybrid or mrna31839.1-v1.0-hybrid or mrna30682.1-v1.0-hybrid or mrna11391.1-v1.0-hybrid or mrna02640.1-v1.0-hybrid

18. Methylthioadenosine methylthioribohydrolase (rxn01021_c0), EC 3.2.2.16, 3.2.2.9
   H2O + 5-Methylthioadenosine ⇌ Adenine + 5-Methylthio-D-ribose  (cytosol_0)
   Genes: mrna07372.1-v1.0-hybrid

19. ATP:S5-methyl-5-thio-D-ribose 1-phosphotransferase (rxn02894_c0), EC 2.7.1.100
   ATP + 5-Methylthio-D-ribose → ADP + H+ + methylthioribose-1-phosphate  (cytosol_0)
   Genes: mrna26251.1-v1.0-hybrid

20. 5-Methylthio-5-deoxy-D-ribose-1-phosphate ketol-isomerase (rxn03057_c0), EC 5.3.1.23
   methylthioribose-1-phosphate ⇌ methylthioribulose-1-phosphate  (cytosol_0)
   Genes: mrna12526.1-v1.0-hybrid

21. S-Methyl-5-thio-D-ribulose-1-phosphate hydro-lyase (rxn05104_c0), EC 4.2.1.109
   methylthioribulose-1-phosphate → H2O + 2,3-diketo5-methylthio-1-phosphopentane  (cytosol_0)
   Genes: mrna17098.1-v1.0-hybrid

22. S-Adenosyl-L-methionine:L-homocysteine S-methyltransferase (rxn00452_c0), EC 2.1.1.10
   S-Adenosyl-L-methionine + Homocysteine → S-Adenosyl-homocysteine + L-Methionine + H+  (cytosol_0)
   Genes: mrna29971.1-v1.0-hybrid or mrna03745.1-v1.0-hybrid

23. S-Adenosyl-L-homocysteine hydrolase (rxn00141_c0), EC 3.3.1.1
   H2O + S-Adenosyl-homocysteine ⇌ Homocysteine + Adenosine  (cytosol_0)
   Genes: mrna06564.1-v1.0-hybrid

24. 5-Methyltetrahydrofolate:L-homocysteine S-methyltransferase (rxn00693_c0), EC 2.1.1.13
   Homocysteine + 5-Methyltetrahydrofolate ⇌ L-Methionine + Tetrahydrofolate  (cytosol_0)
   Genes: mrna08023.1-v1.0-hybrid or mrna07680.1-v1.0-hybrid or mrna14995.1-v1.0-hybrid

25. L methionine methanethiol lyase deaminating2 oxobutanoate forming (rxn00456_c0), EC 4.4.1.11
   H2O + L-Methionine → NH3 + 2-Oxobutyrate + MTTL  (cytosol_0)
   Genes: mrna30080.1-v1.0-hybrid

Genes: mrna24556.1-v1.0-hybrid, mrna13617.1-v1.0-hybrid, mrna09668.1-v1.0-hybrid, mrna22974.1-v1.0-hybrid, mrna22927.1-v1.0-hybrid, mrna30630.1-v1.0-hybrid, mrna19023.1-v1.0-hybrid, mrna05580.1-v1.0-hybrid, mrna11392.1-v1.0-hybrid, mrna31839.1-v1.0-hybrid, mrna30682.1-v1.0-hybrid, mrna11391.1-v1.0-hybrid, mrna02640.1-v1.0-hybrid, mrna06564.1-v1.0-hybrid, mrna23522.1-v1.0-hybrid, mrna11414.1-v1.0-hybrid, mrna29971.1-v1.0-hybrid, mrna03745.1-v1.0-hybrid, mrna30080.1-v1.0-hybrid, mrna24251.1-v1.0-hybrid, mrna16474.1-v1.0-hybrid, mrna16470.1-v1.0-hybrid, mrna19274.1-v1.0-hybrid, mrna16483.1-v1.0-hybrid, mrna16471.1-v1.0-hybrid, mrna09775.1-v1.0-hybrid, mrna08023.1-v1.0-hybrid, mrna07680.1-v1.0-hybrid, mrna14995.1-v1.0-hybrid, mrna07372.1-v1.0-hybrid, mrna26251.1-v1.0-hybrid, mrna12526.1-v1.0-hybrid, mrna28999.1-v1.0-hybrid, mrna17098.1-v1.0-hybrid